One subsystem of Lactobacillus kimchicus JCM 15530 (Tjmoutinho/Lactobacillus), a genome-scale metabolic model of Secundilactobacillus kimchicus JCM 15530: 8 reactions and 16 genes.
The model file names no subsystems; reactions are grouped by the subsystem or pathway that their identifiers have in BiGG, VMH, KEGG or MetaCyc, so a group may be only a fragment of its pathway.

reaction | equation | compartment | EC | gene rule | PMID
maltose glucohydrolase | H2O + Maltose -> 2 D-Glucose | cytosol | 3.2.1.20 | 1302272_._4_._peg_._1633 or 1302272_._4_._peg_._1634 | -
alpha,alpha-Trehalose:orthophosphate beta-D-glucosyltransferase | Phosphate + TRHL <-> D-Glucose + beta-D-Glucose 1-phosphate | cytosol | 2.4.1.64 | (1302272_._4_._peg_._2037 or 1302272_._4_._peg_._3859 or 1302272_._4_._peg_._3860 or 1302272_._4_._peg_._3861) and 1302272_._4_._peg_._2037 | -
Maltose:phosphate 1-beta-D-glucosyltransferase | Phosphate + Maltose <-> D-Glucose + beta-D-Glucose 1-phosphate | cytosol | 2.4.1.8 | (1302272_._4_._peg_._2037 or 1302272_._4_._peg_._3859 or 1302272_._4_._peg_._3860 or 1302272_._4_._peg_._3861) and 1302272_._4_._peg_._2037 | -
Dextrin 6-alpha-D-glucanohydrolase | H2O + Starch <-> D-Glucose + Amylose | cytosol | 3.2.1.33 | 1302272_._4_._peg_._1499 | -
alpha,alpha-Trehalose glucohydrolase | H2O + TRHL <-> 2 D-Glucose | cytosol | 3.2.1.28 | 1302272_._4_._peg_._1653 or 1302272_._4_._peg_._1654 | -
beta-D-Glucose 1-phosphate 1,6-phosphomutase | beta-D-Glucose 1-phosphate <-> beta-D-Glucose 6-phosphate | cytosol | 5.4.2.6 | (1302272_._4_._peg_._2031 or 1302272_._4_._peg_._2032) or (1302272_._4_._peg_._2031 or 1302272_._4_._peg_._2032) | -
cellobiose glucohydrolase | H2O + CELB -> 2 beta-D-Glucose | cytosol | 3.2.1.21 | 1302272_._4_._peg_._2089 or 1302272_._4_._peg_._2090 or 1302272_._4_._peg_._2091 or 1302272_._4_._peg_._430 or 1302272_._4_._peg_._431 | -
cellobiose glucohydrolase | H2O + CELB -> 2 D-Glucose | cytosol | 3.2.1.21, 3.2.1.74 | 1302272_._4_._peg_._2089 or 1302272_._4_._peg_._2090 or 1302272_._4_._peg_._2091 or 1302272_._4_._peg_._430 or 1302272_._4_._peg_._431 | -

Subsystem: Starch and sucrose metabolism